Vitamin B12 metabolism in Prevotella timonensis CRIS 5C-B1
Subsystem of AGORA 1.03 Prevotella timonensis CRIS 5C-B1, a genome-scale metabolic model of Prevotella timonensis CRIS 5C-B1. It holds 10 reactions and 3 genes.

- ATP + Cobinamide + H+ ⇌ Adenosyl cobinamide + triphosphate(5-) in the cytosol. Cobinamide adenyltransferase (EC 2.5.1.17), encoded by unknown gene.
- Adenosyl cobinamide + ATP → Adenosyl cobinamide phosphate + ADP + H+ in the cytosol. Adenosyl cobinamide kinase (EC 2.7.1.156), encoded by unknown gene.
- Adenosyl cobinamide phosphate + GTP + H+ → Adenosine-GDP-cobinamide + Diphosphate in the cytosol. Adenosyl cobinamide phosphate guanyltransferase (EC 2.7.7.62), encoded by unknown gene.
- Adenosine-GDP-cobinamide + N1-(alpha-D-ribosyl)-5,6-dimethylbenzimidazole → Adenosylcobalamin + GMP + H+ in the cytosol. Adenosylcobalamin 5-phosphate synthase (EC 2.7.8.26), encoded by unknown gene.
- cobalt-precorrin 8 ⇌ Cobyrinate in the cytosol. precorrin-8X methylmutase (EC 5.4.99.60), encoded by g.2933.peg.786.
- 2 S-Adenosyl-L-methionine + Coproporphyrinogen III → 2 CO2 + 2 5-Deoxyadenosine + 2 L-methionine + Protoporphyrinogen IX in the cytosol. Oxygen Independent coproporphyrinogen-III oxidase (EC 1.3.98.3, 1.3.99.22), encoded by g.2933.peg.1650.
- 2 Cob(II)yrinate a,c diamide + NADH → 2 Cob(I)yrinate a,c diamide + H+ + NAD+ in the cytosol. cob(II)yrinic acid a,c-diamide reductase, encoded by 679189.3.peg.858.
- ATP + Cob(I)yrinate a,c diamide + H+ → Adenosyl cobyrinate diamide + triphosphate(5-) in the cytosol. cob(I)yrinic acid a,c-diamide adenosyltransferase (EC 2.5.1.17), encoded by 679189.3.peg.858.
- H+ + Precorrin 8 → Hydrogenobyrinate in the cytosol. precorrin-8X methylmutase (EC 5.4.99.61), encoded by g.2933.peg.786.
- N1-(5-Phospho-alpha-D-ribosyl)-5,6-dimethylbenzimidazole + H2O → phosphate + N1-(alpha-D-ribosyl)-5,6-dimethylbenzimidazole in the cytosol. alpha-ribazole 5-phosphate phosphatase (EC 3.1.3.73), encoded by unknown gene.

Genes: g.2933.peg.786, g.2933.peg.1650, 679189.3.peg.858